Organism: Klebsiella aerogenes
Category: Metabolite Pathway / Metabolic
Propagated by homology from SMP0653518

Summary:
The metabolism of 1-Acyl-sn-glycero-3-phosphoethanolamine compounds represents a tightly coordinated sequence of biosynthetic and degradative processes that connect lipid metabolism with central carbon pathways such as glycolysis. The pathway typically begins with the formation of glycerol 3-phosphate, generated through the NADPH-dependent reduction of dihydroxyacetone phosphate (DHAP) by glycerol-3-phosphate dehydrogenase, linking the lipid pathway to glycolytic intermediates. This glycerol 3-phosphate then serves as a foundational scaffold for phospholipid biosynthesis. In the first acylation step, glycerol-3-phosphate acyltransferase transfers an acyl group from a corresponding acyl-CoA (such as lauroyl-, myristoyl-, or palmitoyl-CoA) to the sn-1 position, producing a lysophosphatidic acid (LysoPA) species. A second acyl chain, typically unsaturated, is added at the sn-2 position by 1-acylglycerol-3-phosphate O-acyltransferase, forming a fully acylated phosphatidic acid (PA). This PA is then activated by CDP-diglyceride synthetase using cytidine triphosphate (CTP) to yield CDP-diacylglycerol (CDP-DG), a key intermediate in the biosynthesis of phospholipids. Through the action of phosphatidylserine synthase, L-serine is incorporated to form phosphatidylserine (PS), which is subsequently decarboxylated by phosphatidylserine decarboxylase to produce phosphatidylethanolamine (PE). This PE can then undergo N-acylation of its ethanolamine headgroup, catalyzed by phospholipase A1, which transfers an additional acyl group (often saturated) from an acyl-CoA to form 1-Acyl-sn-glycero-3-phosphoethanolamine (N-acyl-PE). At this point, the N-acyl-PE molecule may function as a membrane-associated signaling or structural lipid. However, it can also be routed back into central metabolism. Glycerophosphoryl diester phosphodiesterase hydrolyzes the compound to yield 1-acyl-sn-glycerol 3-phosphate, ethanolamine, and a proton. The liberated ethanolamine is further catabolized by ethanolamine ammonia-lyase, which converts it into acetaldehyde and ammonia. Acetaldehyde is then oxidized by acetaldehyde dehydrogenase in the presence of NAD⁺ and Coenzyme A to form acetyl-CoA, a core metabolic intermediate that feeds directly into the TCA cycle or glycolysis via the acetyl-CoA.

Pathway: 2-Acyl-sn-glycero-3-phosphoethanolamine (N-C16:0) metabolism (SMP0698036)